Organism: Mus musculus
Category: Metabolic

## Description
A triglyceride (TG, triacylglycerol, TAG, or triacylglyceride) is an ester derived from glycerol and three fatty acids. Triglycerides are the main constituents of body fat in humans and other animals, as well as vegetable fat. They are also present in the blood to enable the bidirectional transference of adipose fat and blood glucose from the liver, and are a major component of human skin oils (Wikipedia). De novo biosynthesis of triglycerides is also known as the phosphatidic acid pathway, and it is mainly associated with the liver and adipose tissue. All membrane-localized enzymes are coloured dark green in the image. First, dihydroxyacetone phosphate (or glycerone phosphate) from glycolysis is used by the cytosolic enzyme glycerol-3-phosphate dehydrogenase [NAD(+)] to synthesize sn-glycerol 3-phosphate. Second, the mitochondrial outer membrane enzyme glycerol-3-phosphate acyltransferase esterifies an acyl-group to the sn-1 position of sn-glycerol 3-phosphate to form 1-acyl-sn-glycerol 3-phosphate (lysophosphatidic acid or LPA). The next three steps are localized to the endoplasmic reticulum membrane. The enzyme 1-acyl-sn-glycerol-3-phosphate acyltransferase converts LPA into phosphatidic acid (1,2-diacyl-sn-glycerol 3-phosphate) by esterifying an acyl-group to the sn-2 position of the glycerol backbone. Next, magnesium-dependent phosphatidate phosphatase catalyzes the conversion of phosphatidic acid into diacylglycerol. Last, the enzyme diacylglycerol O-acyltransferase synthesizes triacylglycerol from diacylglycerol and a fatty acyl-CoA.

## Steps
1. NADH + Dihydroxyacetone phosphate + Hydrogen Ion => NAD + Glycerol 3-phosphate; catalyst: Glycerol-3-phosphate dehydrogenase [NAD(+)], cytoplasmic (Gpd1)
2. Anteisoheneicosanoyl-CoA + Glycerol 3-phosphate => Coenzyme A + LPA(a-21:0/0:0); catalyst: Glycerol-3-phosphate acyltransferase 1, mitochondrial (Gpam)
3. Transport: LPA(a-21:0/0:0) [Mitochondrial Outer Membrane] => LPA(a-21:0/0:0) [Endoplasmic Reticulum Membrane]
4. Isopentadecanoyl-CoA + LPA(a-21:0/0:0) => Coenzyme A + PA(a-21:0/i-15:0); catalyst: 1-acyl-sn-glycerol-3-phosphate acyltransferase beta (Agpat2)
5. PA(a-21:0/i-15:0) + Water => DG(a-21:0/i-15:0/0:0) + Phosphate; catalyst: Phosphatidate phosphatase LPIN1 (Lpin1)
6. Isononadecanoyl-CoA + DG(a-21:0/i-15:0/0:0) => Coenzyme A + TG(a-21:0/i-15:0/i-19:0); catalyst: Diacylglycerol O-acyltransferase 1 (Dgat1)

## Linked pathways
Glycolysis via Dihydroxyacetone phosphate

## Proteins
Diacylglycerol O-acyltransferase 1 (Dgat1, Q9Z2A7); Glycerol-3-phosphate acyltransferase 1, mitochondrial (Gpam, Q61586); Phosphatidate phosphatase LPIN1 (Lpin1, Q91ZP3); 1-acyl-sn-glycerol-3-phosphate acyltransferase beta (Agpat2, Q8K3K7); Glycerol-3-phosphate dehydrogenase [NAD(+)], cytoplasmic (Gpd1, P13707)

## Metabolites
Anteisoheneicosanoyl-CoA; Coenzyme A; DG(a-21:0/i-15:0/0:0); Dihydroxyacetone phosphate; Glycerol 3-phosphate; Hydrogen Ion; Isononadecanoyl-CoA; Isopentadecanoyl-CoA; LPA(a-21:0/0:0); NAD; NADH; PA(a-21:0/i-15:0); Phosphate; TG(a-21:0/i-15:0/i-19:0); Water

Pathway: De Novo Triacylglycerol Biosynthesis TG(a-21:0/i-15:0/i-19:0) (SMP0103313, PW104353)